A KEGG organism pathway
Organism: Bradyrhizobium japonicum E109 (Prokaryotes > Bacteria > Alphaproteobacteria > Bradyrhizobium)
Projected from a reference pathway through KEGG orthologs, so not all of it need apply to this organism.

Reaction sequence 1:
Step 1: Sulfate => Adenylyl sulfate. ATP + Sulfate <=> Diphosphate + Adenylyl sulfate (R00529, EC 2.7.7.4). Catalysed by bifunctional enzyme CysN/CysC: RN69_40435; sulfate adenylyltransferase subunit 2: RN69_40430.
Step 2: Adenylyl sulfate => 3'-Phosphoadenylyl sulfate. ATP + Adenylyl sulfate <=> ADP + 3'-Phosphoadenylyl sulfate (R00509, EC 2.7.1.25). Catalysed by bifunctional enzyme CysN/CysC: RN69_40435.
Step 3: 3'-Phosphoadenylyl sulfate => Sulfite. Thioredoxin + 3'-Phosphoadenylyl sulfate <=> Thioredoxin disulfide + Sulfite + Adenosine 3',5'-bisphosphate (R02021, EC 1.8.4.8). Catalysed by phosphoadenosine phosphosulfate reductase: RN69_40405.
Step 4: Sulfite => Hydrogen sulfide. Hydrogen sulfide + 3 NADP+ + 3 H2O <=> Sulfite + 3 NADPH + 3 H+ (R00858, EC 1.8.1.2). Catalysed by sulfite reductase (NADPH) flavoprotein alpha-component: RN69_24925; sulfite reductase (NADPH) hemoprotein beta-component: RN69_40415.

Further reactions:
- Thiosulfate => Sulfate. Thiosulfate + 5 H2O + 8 Ferricytochrome c <=> 2 Sulfate + 8 Ferrocytochrome c + 10 H+ (R10151). Catalysed by L-cysteine S-thiosulfotransferase: RN69_05055, RN69_34175; L-cysteine S-thiosulfotransferase: RN69_05070, RN69_34160; S-sulfosulfanyl-L-cysteine sulfohydrolase: RN69_05045; sulfane dehydrogenase subunit SoxC: RN69_12045, RN69_17370; sulfur-oxidizing protein SoxY: RN69_05065, RN69_17010, RN69_34165; sulfur-oxidizing protein SoxZ: RN69_05060, RN69_34170; S-disulfanyl-L-cysteine oxidoreductase SoxD: RN69_12040, RN69_17375.
- Hydrogen sulfide => Sulfur. Hydrogen sulfide + 2 Ferricytochrome c <=> Sulfur + 2 Ferrocytochrome c + 2 H+ (R09499, EC 1.8.2.3). Catalysed by sulfide dehydrogenase [flavocytochrome c] flavoprotein chain: RN69_34155.
- Hydrogen sulfide => L-Cysteine. O-Acetyl-L-serine + Hydrogen sulfide <=> L-Cysteine + Acetate (R00897, EC 2.5.1.47). Catalysed by cysteine synthase: RN69_01220, RN69_24575, RN69_25880, RN69_29545.

This pathway is Sulfur cycle - Bradyrhizobium japonicum E109.
KEGG pathway bjp01320
Class: Pathway map

Sulfur is one of the six most common chemical elements CHNOPS that constitute living organisms. This map shows a biogeochemical cycle of sulfur compounds and how different microorganisms are responsible for chemical transformations under different environments including atmospheric, hydrospheric and lithospheric environments. Details of chemical reactions and responsible enzymes are shown in map00920 for Sulfur metabolism. Here chemical transformations are represented by KEGG modules, including sulfur reduction from elemental sulfur to hydrogen sulfide by sulfur-reducing bacteria and archaea, sulfide oxidation from hydrogen sulfide to elemental sulfur by sulfur-oxidizing phototrophs, sulfur oxidataion from thiosulfate to sulfate by sulfur-oxidizing chemotrophs, dissimilatory sulfate reduction by sulfate-reducing bacteria and archaea, and assimilatory sulfate reduction by both prokaryotes and eukaryotes excluding animals.

Modules complete in this genome:
- Cysteine biosynthesis, serine => cysteine (M00021)
- Assimilatory sulfate reduction, sulfate => H2S (M00176)
- Sulfur oxidation, SOX system, thiosulfate => sulfate (M00595)
